Pyrimidine catabolism in Clostridium sp. L2-50
Subsystem of AGORA 1.03 Clostridium sp. L2-50, a genome-scale metabolic model of Clostridium sp. L2-50. It holds 5 reactions and 4 genes.

1. Cytidine Deaminase (CYTD), EC 3.5.4.5
   Cytidine + H2O + H+ => Ammonium + Uridine  (cytosol)
   Genes: 411489.7.peg.2387

2. Pyrimidine-Nucleoside Phosphorylase (Uracil) (PYNP2r), EC 2.4.2.2, 2.4.2.3
   phosphate + Uridine <=> alpha-D-Ribose 1-phosphate + uracil  (cytosol)
   Genes: 411489.7.peg.563

3. DCMP Deaminase (DCMPDA), EC 3.5.4.12
   dCMP + H2O + H+ <=> dUMP + Ammonium  (cytosol)
   Genes: 411489.7.peg.336

4. Deoxycytidine Deaminase (DCYTD), EC 3.5.4.5
   Deoxycytidine + H2O + H+ => Deoxyuridine + Ammonium  (cytosol)
   Genes: 411489.7.peg.2387

5. DUTP Diphosphatase (DUTPDP), EC 3.6.1.-, 3.6.1.23, 3.6.1.9
   dUTP + H2O => dUMP + H+ + Diphosphate  (cytosol)
   Genes: 411489.7.peg.299